One subsystem of Rectum.out.p_ctg.gfa.seq.fa.len.linear.fa.bin.721 (ParkinsonLab/ChickenGIT_modeling), a genome-scale metabolic model of an organism or community that the file does not name: 3 reactions and 1 gene.

- 2-Oxoglutarate + L-Tryptophan <-> L-Glutamate + Indolepyruvate in the cytosol. L-Tryptophan:2-oxoglutarate aminotransferase (EC 2.6.1.1, 2.6.1.57, 2.6.1.27), encoded by sequence_2_1143315_1142176.
- 2-Oxoglutarate + L-Phenylalanine <-> L-Glutamate + Phenylpyruvate in the cytosol. L-Phenylalanine:2-oxoglutarate aminotransferase (EC 2.6.1.1, 2.6.1.57, 2.6.1.27), encoded by sequence_2_1143315_1142176.
- 2-Oxoglutarate + 5-Hydroxy-L-tryptophan <-> L-Glutamate + 5-Hydroxyindolepyruvate in the cytosol. 5-Hydroxy-L-tryptophan:2-oxoglutarate aminotransferase (EC 2.6.1.1, 2.6.1.57, 2.6.1.27), encoded by sequence_2_1143315_1142176.

Subsystem: L-phenylalanine biosynthesis I